Caprolactam degradation in Mycobacterium sp. (strain KMS)
Subsystem of Path2Models BMID000000141926, a genome-scale metabolic model of Mycobacterium sp. (strain KMS). It holds 6 reactions and 35 genes.
The model assigns no subsystems; reactions are grouped by the KEGG pathway of their KEGG reaction, so a group may be only a fragment of its pathway. Arrows are two-way because the pipeline did not curate directions.

reaction | equation | compartment | EC | gene rule | PMID
(S)-3-hydroxyacyl-CoA:NAD+ oxidoreductase | H(+) + NADH(2-) + 3-oxoadipyl-CoA(5-) <=> 3-hydroxyadipyl-CoA + NAD(+) | intracellular | 1.1.1.157, 1.1.1.35 | Mkms_0650 or Mkms_4579 or MetaCyc_GH4X_1548_MONOMER or MetaCyc_GH4X_654_MONOMER | -
(3S)-3-hydroxyacyl-CoA hydro-lyase | H2O + 2,3-didehydroadipoyl-CoA <=> 3-hydroxyadipyl-CoA | intracellular | 4.2.1.17 | Mkms_0628 or Mkms_0928 or Mkms_0994 or Mkms_0996 or Mkms_1818 or Mkms_1905 or Mkms_2134 or Mkms_2490 or Mkms_3696 or Mkms_4145 or Mkms_4230 or Mkms_4231 or Mkms_4395 or Mkms_4486 or Mkms_4518 or Mkms_4695 or Mkms_4716 or Mkms_4769 or Mkms_5074 or Mkms_4579 | -
R06943 | FAD + cis-3,4-dehydroadipyl-CoA <=> FADH2 + 2,3-didehydroadipoyl-CoA | intracellular | 1.3.99.- | Mkms_1803 | -
6-oxohexanoate:NADP oxidoreductase | H2O + NADP(+) + 6-oxohexanoate <=> 2 H(+) + adipate(2-) + NADPH | intracellular | 1.2.1.4, 1.2.1.63 | Mkms_4869 | -
R06622 | H2O + NADP(+) + 2-hydroxyhexano-6-lactone <=> H(+) + 2-hydroxycyclohexan-1-one + dioxygen + NADPH | intracellular | 1.14.13.22 | Mkms_0522 or Mkms_2070 or Mkms_2421 or Mkms_3251 or Mkms_4492 | -
Cyclohexanone,NADPH:oxygen oxidoreductase (6-hydroxylating 1,2-lactonizing) | H2O + hexano-6-lactone + NADP(+) <=> H(+) + dioxygen + NADPH + cyclohexanone | intracellular | 1.14.13.16, 1.14.13.22 | Mkms_0522 or Mkms_2070 or Mkms_2421 or Mkms_3251 or Mkms_4492 or MetaCyc_GH4X_526_MONOMER or MetaCyc_GH4X_2083_MONOMER or MetaCyc_GH4X_2438_MONOMER or MetaCyc_GH4X_3276_MONOMER or MetaCyc_GH4X_4535_MONOMER | -

Genes: Mkms_0628, Mkms_0928, Mkms_0994, Mkms_0996, Mkms_1818, Mkms_1905, Mkms_2134, Mkms_2490, Mkms_3696, Mkms_4145, Mkms_4230, Mkms_4231, Mkms_4395, Mkms_4486, Mkms_4518, Mkms_4695, Mkms_4716, Mkms_4769, Mkms_5074, Mkms_4579, Mkms_0650, MetaCyc_GH4X_1548_MONOMER, MetaCyc_GH4X_654_MONOMER, Mkms_1803, Mkms_4869, Mkms_0522, Mkms_2070, Mkms_2421, Mkms_3251, Mkms_4492, MetaCyc_GH4X_526_MONOMER, MetaCyc_GH4X_2083_MONOMER, MetaCyc_GH4X_2438_MONOMER, MetaCyc_GH4X_3276_MONOMER, MetaCyc_GH4X_4535_MONOMER